One subsystem of Sphingomonas_sp__Leaf357_SEED_model (roschlec/phdproject), a genome-scale metabolic model of Sphingomonas sp. Leaf357: 18 reactions and 26 genes.
The model file names no subsystems; reactions are grouped by the subsystem or pathway that their identifiers have in BiGG, VMH, KEGG or MetaCyc, so a group may be only a fragment of its pathway.

1. acetyl CoA L serine O acetyltransferase, EC 2.3.1.30
   Acetyl-CoA + L-Serine => CoA + O-Acetyl-L-serine  (cytosol_0)
   Genes: fig|1736350.4.peg.1587 or fig|1736350.4.peg.1753 or fig|1736350.4.peg.1115 or fig|1736350.4.peg.1579

2. O3 acetyl L serine hydrogen sulfide 2 amino 2 carboxyethyltransferase, EC 2.5.1.47, 2.5.1.65
   H2S + O-Acetyl-L-serine => Acetate + L-Cysteine  (cytosol_0)
   Genes: fig|1736350.4.peg.2864 or fig|1736350.4.peg.2277

3. O-Acetyl-L-homoserine succinate-lyase (adding cysteine), EC 2.5.1.48
   L-Cysteine + O-Acetyl-L-homoserine <=> Acetate + H+ + Cystathionine  (cytosol_0)
   Genes: fig|1736350.4.peg.245

4. L Cysteine hydrogen sulfide lyase deaminating pyruvate forming, EC 4.1.99.1, 4.4.1.1, 4.4.1.28
   H2O + L-Cysteine => NH3 + Pyruvate + H+ + H2S  (cytosol_0)
   Genes: fig|1736350.4.peg.1424

5. 3-Mercaptopyruvate:cyanide sulfurtransferase, EC 2.8.1.2
   Sulfite + Mercaptopyruvate <=> Pyruvate + H2S2O3  (cytosol_0)
   Genes: fig|1736350.4.peg.3004

6. 3-sulfolactate bisulfite-lyase, EC 4.4.1.24
   3-Sulfolactate <=> Pyruvate + Sulfite  (cytosol_0)
   Genes: fig|1736350.4.peg.1039 or fig|1736350.4.peg.781

7. O acetyl L homoserine acetate lyase L homocysteine forming
   H2S2O3 + O-Acetyl-L-homoserine + trdrd => Acetate + H+ + Sulfite + Homocysteine + trdox  (cytosol_0)
   Genes: fig|1736350.4.peg.1459 or fig|1736350.4.peg.1650

8. 5 Methyltetrahydropteroyltri L glutamate L homocysteine S methyltransferase, EC 2.1.1.14
   Homocysteine + 5-Methyltetrahydropteroyltri-L-glutamate <=> L-Methionine + Tetrahydropteroyltri-L-glutamate  (cytosol_0)
   Genes: fig|1736350.4.peg.1233

9. ATP L methionine S adenosyltransferase, EC 2.5.1.6
   H2O + ATP + L-Methionine => Phosphate + PPi + S-Adenosyl-L-methionine + H+  (cytosol_0)
   Genes: fig|1736350.4.peg.1700

10. L-methionine:oxidized-thioredoxin S-oxidoreductase, EC 1.8.4.13, 1.8.4.14
   H2O + L-Methionine + trdox <=> L-Methionine S-oxide + trdrd  (cytosol_0)
   Genes: fig|1736350.4.peg.560 or fig|1736350.4.peg.523 or fig|1736350.4.peg.869

11. 5-Methyltetrahydrofolate:L-homocysteine S-methyltransferase, EC 2.1.1.13
   Homocysteine + 5-Methyltetrahydrofolate <=> L-Methionine + Tetrahydrofolate  (cytosol_0)
   Genes: fig|1736350.4.peg.3408 or fig|1736350.4.peg.3409

12. S-Adenosyl-L-homocysteine hydrolase, EC 3.3.1.1
   H2O + S-Adenosyl-homocysteine <=> Homocysteine + Adenosine  (cytosol_0)
   Genes: fig|1736350.4.peg.1963

13. O4 succinyl L homoserine hydrogen sulfide S 3 amino 3 carboxypropyltransferase, EC 2.5.1.-, 2.5.1.48
   H2S + O-Succinyl-L-homoserine => Succinate + Homocysteine  (cytosol_0)
   Genes: fig|1736350.4.peg.1650 or fig|1736350.4.peg.1459

14. O acetyl L homoserine hydrogen sulfide S 3 amino 3 carboxypropyltransferase, EC 2.5.1.49, 4.2.99.10
   H2S + O-Acetyl-L-homoserine => Acetate + Homocysteine  (cytosol_0)
   Genes: fig|1736350.4.peg.1459 or fig|1736350.4.peg.1650

15. O Succinyl L homoserine succinate lyase deaminating 2 oxobutanoate forming, EC 2.5.1.48, 4.3.1.-
   H2O + O-Succinyl-L-homoserine => NH3 + Succinate + H+ + 2-Oxobutyrate  (cytosol_0)
   Genes: fig|1736350.4.peg.245

16. Acetyl-CoA:L-homoserine O-acetyltransferase, EC 2.3.1.31
   Acetyl-CoA + L-Homoserine => CoA + O-Acetyl-L-homoserine  (cytosol_0)
   Genes: (fig|1736350.4.peg.1105 or fig|1736350.4.peg.472) or fig|1736350.4.peg.1974

17. 3-Mercaptolactate:NAD+ oxidoreductase, EC 1.1.1.27
   NAD + 3-Mercaptolactate <=> NADH + H+ + Mercaptopyruvate  (cytosol_0)
   Genes: fig|1736350.4.peg.730

18. S-Adenosylmethioninamine:putrescine 3-aminopropyltransferase, EC 2.5.1.16
   Putrescine + S-Adenosylmethioninamine => H+ + 5-Methylthioadenosine + Spermidine  (cytosol_0)
   Genes: fig|1736350.4.peg.804

Subsystem: Cysteine and methionine metabolism